Cholesterol metabolism in Escherichia coli O104 H4 str H112180283
Subsystem of AGORA2 Escherichia coli O104 H4 str H112180283, a genome-scale metabolic model of Escherichia coli O104 H4 str H112180283, version 2.01. It holds 4 reactions and 3 genes.

1. Dimethylallyltranstransferase (DMATT), EC 2.5.1.1
   Dimethylallyl diphosphate + Isopentenyl diphosphate -> Geranyl diphosphate + Diphosphate  (cytosol)
   Genes: Escherichia_coli_O104_H4_str_H112180283__.RAST.CDS.5076 and unknown gene and Escherichia_coli_O104_H4_str_H112180283__.RAST.CDS.1347 and unknown gene
   Rhea 22411; KEGG R01658; MetaNetX MNXR97512

2. Geranyltranstransferase (GRTT), EC 2.5.1.10
   Geranyl diphosphate + Isopentenyl diphosphate -> Farnesyl diphosphate + Diphosphate  (cytosol)
   Genes: Escherichia_coli_O104_H4_str_H112180283__.RAST.CDS.5076 and unknown gene and Escherichia_coli_O104_H4_str_H112180283__.RAST.CDS.1347 and unknown gene
   Rhea 19364; KEGG R02003; MetaNetX MNXR99634

3. Farnesyltranstransferase (FRTT), EC 2.5.1.29
   Farnesyl diphosphate + Isopentenyl diphosphate -> 2-trans,6-trans,10-trans-geranylgeranyl diphosphate(3-) + Diphosphate  (cytosol)
   Genes: Escherichia_coli_O104_H4_str_H112180283__.RAST.CDS.1347
   MetaNetX MNXR55435

4. Farnesyltranstransferase (Trans, Trans, Cis-Geranylgeranyl Diphosphate-Generating) (FT), EC 2.5.1.-
   Farnesyl diphosphate + Isopentenyl diphosphate -> Diphosphate + trans,trans,cis-Geranylgeranyl diphosphate  (cytosol)
   Genes: Escherichia_coli_O104_H4_str_H112180283__.RAST.CDS.5434
   MetaNetX MNXR99666

Genes: Escherichia_coli_O104_H4_str_H112180283__.RAST.CDS.5076, Escherichia_coli_O104_H4_str_H112180283__.RAST.CDS.1347, Escherichia_coli_O104_H4_str_H112180283__.RAST.CDS.5434